L-methionine degradation II in Diaphorobacter nitroreducens
Subsystem of Diaphorobacter-nitroreducens (paromita98/RECONSTRUCTION-OF-GENOME-SCALE-METABOLIC-MODEL), a genome-scale metabolic model of Diaphorobacter nitroreducens. It holds 4 reactions and 4 genes.

1. L-methionine methanethiol-lyase (deaminating;2-oxobutanoate-forming), EC 4.4.1.11
   H2O + L-Methionine => NH3 + MTTL + 2-Oxobutyrate  (cytosol)
   Genes: NZ_CP016278_1_1361499_1362770 or NZ_CP016278_1_3646229_3644937 or NZ_CP016278_1_561856_563037 or NZ_CP016278_1_653906_652641

2. Selenomethionine methanethiol-lyase (deaminating), EC 4.4.1.11
   H2O + Selenomethionine <=> NH3 + 2-Oxobutyrate + Methaneselenol  (cytosol)
   Genes: NZ_CP016278_1_1361499_1362770 or NZ_CP016278_1_3646229_3644937 or NZ_CP016278_1_561856_563037 or NZ_CP016278_1_653906_652641

3. L-methionine methanethiol-lyase, EC 4.4.1.11
   L-Methionine <=> MTTL + 2-Aminobut-2-enoate  (cytosol)
   Genes: NZ_CP016278_1_1361499_1362770 or NZ_CP016278_1_3646229_3644937 or NZ_CP016278_1_561856_563037 or NZ_CP016278_1_653906_652641

4. 2-Aminobut-2-enoate aminohydrolase (spontaneous), EC 4.4.1.2
   H2O + 2-Aminobut-2-enoate => NH3 + 2-Oxobutyrate  (cytosol)
   Genes: NZ_CP016278_1_1361499_1362770 or NZ_CP016278_1_3646229_3644937 or NZ_CP016278_1_561856_563037 or NZ_CP016278_1_653906_652641

Genes: NZ_CP016278_1_1361499_1362770, NZ_CP016278_1_3646229_3644937, NZ_CP016278_1_561856_563037, NZ_CP016278_1_653906_652641